Pathway: Peroxisome - Serratia sp. Tan611
KEGG pathway sert04146
Organism: Serratia sp. Tan611 (Prokaryotes > Bacteria > Enterobacteria > Serratia)
Genes are placed on KEGG's reference pathway by orthology. The organism may not use every step.
Only part of this genome's gene assignments is listed here.
Class: Cellular Processes > Transport and catabolism

Peroxisomes are essential organelles that play a key role in redox signalling and lipid homeostasis. They contribute to many crucial metabolic processes such as fatty acid oxidation, biosynthesis of ether lipids and free radical detoxification. The biogenesis of peroxisomes starts with the early peroxins PEX3, PEX16 and PEX19 and proceeds via several steps. The import of membrane proteins into peroxisomes needs PEX19 for recognition, targeting and insertion via docking at PEX3. Matrix proteins in the cytosol are recognized by peroxisomal targeting signals (PTS) and transported to the docking complex at the peroxisomal membrane. Peroxisomes' deficiencies lead to severe and often fatal inherited peroxisomal disorders (PD). PDs are usually classified in two groups. The first group is disorders of peroxisome biogenesis which include Zellweger syndrome, and the second group is single peroxisomal enzyme deficiencies.

Genes:
- icd (TAN611_2030): isocitrate dehydrogenase [K00031; EC 1.1.1.42]
- nudC (TAN611_0261): NAD+ diphosphatase [K03426; EC 3.6.1.22]
- katA (TAN611_3271): catalase [K03781; EC 1.11.1.6]
- sodA (TAN611_0040): superoxide dismutase, Fe-Mn family [K04564; EC 1.15.1.1]
- sodB (TAN611_2212): superoxide dismutase, Fe-Mn family [K04564; EC 1.15.1.1]
- sodC (TAN611_2225): superoxide dismutase, Cu-Zn family [K04565; EC 1.15.1.1]
